Peptidoglycan biosynthesis in Levilactobacillus brevis
Subsystem of Lactobacillus brevis strain 47f (Tjmoutinho/Lactobacillus), a genome-scale metabolic model of Levilactobacillus brevis. It holds 7 reactions and 4 genes.
The model file names no subsystems; reactions are grouped by the subsystem or pathway that their identifiers have in BiGG, VMH, KEGG or MetaCyc, so a group may be only a fragment of its pathway.

1. UDP-N-acetylmuramoyl-L-alanyl-D-glutamate:L-lysine gamma-ligase (ADP-forming), EC 6.3.2.7
   ATP + L-Lysine + UDP-N-acetylmuramoyl-L-alanyl-D-glutamate <-> ADP + Phosphate + H+ + UDP-N-acetylmuramoyl-L-alanyl-D-glutamyl-L-lysine  (cytosol)
   Genes: 1580__SBML_DOT:SBML_DOT__peg_._306

2. Undecaprenyl-diphosphate phosphohydrolase, EC 3.6.1.27
   H2O + Bactoprenyl diphosphate -> Phosphate + 2 H+ + Undecaprenylphosphate  (cytosol)

3. UDPMurAc(oyl-L-Ala-D-gamma-Glu-L-Lys-D-Ala-D-Ala):undecaprenyl-phosphate phospho-N-acetylmuramoyl-pentapeptide-transferase, EC 2.7.8.13
   Undecaprenylphosphate + UDPMurAc(oyl-L-Ala-D-gamma-Glu-L-Lys-D-Ala-D-Ala) <-> UMP + MurAc(oyl-L-Ala-D-gamma-Glu-L-Lys-D-Ala-D-Ala)-diphospho- undecaprenol  (cytosol)
   Genes: 1580__SBML_DOT:SBML_DOT__peg_._785

4. UDP-N-acetylmuramoyl-L-alanyl-gamma-D-glutamyl-meso-2,6-diaminopimeloyl-D-alanyl-D-alanine:undecaprenyl-phosphate phospho-N-acetylmuramoyl-pentapeptide-transferase, EC 2.7.8.13
   Undecaprenylphosphate + UDP-N-acetylmuramoyl-L-alanyl-D-glutamyl-6-carboxy-L-lysyl-D-alanyl- D-alanine <-> UMP + Undecaprenyl-diphospho-N-acetylmuramoyl-L-alanyl-D-glutamyl-meso-2-6-diaminopimeloyl-D-alanyl-D-alanine  (cytosol)
   Genes: 1580__SBML_DOT:SBML_DOT__peg_._785

5. UDP-N-acetyl-D-glucosamine:undecaprenyl-diphospho-N-acetylmuramoyl-L-alanyl-gamma-D-glutamyl-meso-2,6-diaminopimeloyl-D-alanyl-D-alanine 4-beta-N-acetylglucosaminlytransferase, EC 2.4.1.227
   UDP-N-acetylglucosamine + Undecaprenyl-diphospho-N-acetylmuramoyl-L-alanyl-D-glutamyl-meso-2-6-diaminopimeloyl-D-alanyl-D-alanine <-> UDP + Undecaprenyl-diphospho-N-acetylmuramoyl--N-acetylglucosamine-L-ala-D-glu-meso-2-6-diaminopimeloyl-D-ala-D-ala  (cytosol)
   Genes: 1580__SBML_DOT:SBML_DOT__peg_._783

6. UDP-N-acetyl-D-glucosamine:N-acetyl-alpha-D-muramyl(oyl-L-Ala-gamma-D-Glu-L-Lys-D-Ala-D-Ala)-diphosphoundecaprenol 4-beta-N-acetylglucosaminlytransferase, EC 2.4.1.227
   UDP-N-acetylglucosamine + MurAc(oyl-L-Ala-D-gamma-Glu-L-Lys-D-Ala-D-Ala)-diphospho- undecaprenol <-> UDP + Undecaprenyl-diphospho-N-acetylmuramoyl-(N-acetylglucosamine)-L-alanyl-gamma-D-glutamyl-L-lysyl-D-alanyl-D-alanine  (cytosol)
   Genes: 1580__SBML_DOT:SBML_DOT__peg_._783

7. Undecaprenyl-diphospho-N-acetylmuramoyl-(N-acetylglucosamine)-L-alanyl-gamma-D-glutamyl-L-lysyl-D-alanyl-D-alanine:ammonia ligase (ADP-forming), EC 6.3.5.-
   ATP + NH3 + Undecaprenyl-diphospho-N-acetylmuramoyl-(N-acetylglucosamine)-L-alanyl-gamma-D-glutamyl-L-lysyl-D-alanyl-D-alanine -> ADP + Phosphate + H+ + Undecaprenyl-diphospho-N-acetylmuramoyl-(N-acetylglucosamine)-L-alanyl-D-isoglutaminyl-L-lysyl-D-alanyl-D-alanine  (cytosol)
   Genes: 1580__SBML_DOT:SBML_DOT__peg_._297

Genes: 1580__SBML_DOT:SBML_DOT__peg_._783, 1580__SBML_DOT:SBML_DOT__peg_._785, 1580__SBML_DOT:SBML_DOT__peg_._306, 1580__SBML_DOT:SBML_DOT__peg_._297